GCA_014131695.1 (dienerlab/2026_strain_course): chorismate biosynthesis from 3-dehydroquinate
Organism: an organism or community that the file does not name
4 reactions and 3 genes.

reaction | equation | compartment | EC | gene rule | PMID
Shikimate:NADP+ 3-oxidoreductase | NADP + Shikimate <-> H+ + NADPH + 3-Dehydroshikimate | cytosol | 1.1.1.25 | CP036346_1_2270 | -
Shikimate:NADP+ 5-oxidoreductase | NADP + Shikimate <-> H+ + NADPH + 5-Dehydroshikimate | cytosol | 1.1.1.25 | CP036346_1_2270 | -
Phosphoenolpyruvate:3-phosphoshikimate 5-O-(1-carboxyvinyl)-transferase | Phosphoenolpyruvate + 3-phosphoshikimate <-> Phosphate + 5-O--1-Carboxyvinyl-3-phosphoshikimate | cytosol | 2.5.1.19 | CP036346_1_1227 | -
5-O-(1-Carboxyvinyl)-3-phosphoshikimate phosphate-lyase (chorismate-forming) | 5-O--1-Carboxyvinyl-3-phosphoshikimate -> Phosphate + Chorismate | cytosol | 4.2.3.5 | CP036346_1_1228 | -